Drug metabolism in Akkermansia muciniphila ATCC BAA 835
Subsystem of AGORA2 Akkermansia muciniphila ATCC BAA 835, a genome-scale metabolic model of Akkermansia muciniphila ATCC BAA 835, version 2.01. It holds 6 reactions and 1 gene.

reaction | equation | compartment | EC | gene rule | PMID
Glycerone Phosphate Phosphohydrolase (Fostamatinib), periplasmatic | O2 [periplasm] + R788 (Fostamatinib) [periplasm] => Carbon dioxide [periplasm] + proton [cytosol] + hydrogenphosphate [cytosol] + R406 [periplasm] | several | - | - | -
Chloramphenicol Microbiota nitroreduction | Chloramphenicol + proton + Nicotinamide adenine dinucleotide phosphate - reduced <=> Water + Nicotinamide adenine dinucleotide phosphate + Nitrosochloramphenicol | cytosol | - | 349741.6.2448.peg | -
Clonazepam Microbiota nitroreduction | Clonazepam + 3 proton + 3 Nicotinamide adenine dinucleotide phosphate - reduced <=> 7-Aminoclonazepam + 2 Water + 3 Nicotinamide adenine dinucleotide phosphate | cytosol | - | 349741.6.2448.peg | -
B-Galactosidase (Lactulose), Extracellular, periplasmatic | Water + Lactulose => D-Fructose + D-Galactose | periplasm | - | - | -
H+/K+ Gastric/Non-Gastric P-ATPase And ABC ATPase, periplasmatic | ATP [cytosol] + Water [cytosol] + potassium [periplasm] => ADP [cytosol] + proton [periplasm] + potassium [cytosol] + hydrogenphosphate [cytosol] | several | 3.6.3.10, 3.6.3.12 | - | -
Nitrazepam Microbiota nitroreduction | 3 proton + 3 Nicotinamide adenine dinucleotide phosphate - reduced + Nitrazepam, Benzalin, Neozepam <=> 7-Amino Nitrozepam + 2 Water + 3 Nicotinamide adenine dinucleotide phosphate | cytosol | - | 349741.6.2448.peg | -